One subsystem of SRR9206028.asm1 (Gibbons-Lab/2021_microbiome_course_data), a genome-scale metabolic model of an organism or community that the file does not name: 5 reactions and 3 genes.
The model file names no subsystems; reactions are grouped by the subsystem or pathway that their identifiers have in BiGG, VMH, KEGG or MetaCyc, so a group may be only a fragment of its pathway.

1. Dehydroglycine Hydratase
   Dehydroglycine + H2O + H+ → Glyoxylate + Ammonium  (cytosol)
   Genes: none (spontaneous)

2. Glyoxalate carboligase, EC 4.1.1.47
   2 Glyoxylate + H+ → 2-Hydroxy-3-oxopropanoate + CO2  (cytosol)
   Genes: k141_107_13

3. Glycolate dehydrogenase (NAD), EC 1.1.1.26, 1.1.1.29, 1.1.1.79
   Glyoxylate + H+ + NADH → Glycolate + NAD+  (cytosol)
   Genes: k141_102_334

4. Glycolate dehydrogenase (NADP), EC 1.1.1.79
   Glyoxylate + H+ + NADPH → Glycolate + NADP+  (cytosol)
   Genes: k141_102_334

5. Glycerate kinase, EC 2.7.1.31
   ATP + (R)-Glycerate → 3-Phospho-D-glycerate + ADP + H+  (cytosol)
   Genes: k141_18_369

Genes: k141_107_13, k141_18_369, k141_102_334

Subsystem: Glyoxylate Metabolism